One subsystem of iECP_1309 (pascalaldo/bigg_models_data), a genome-scale metabolic model of an organism or community that the file does not name: 25 reactions and 22 genes.
The model file names no subsystems; reactions are grouped by the subsystem or pathway that their identifiers have in BiGG, VMH, KEGG or MetaCyc, so a group may be only a fragment of its pathway.

1. phosphoribosylaminoimidazole carboxylase (mutase rxn), EC 5.4.99.18
   5-amino-1-(5-phospho-D-ribosyl)imidazole-4-carboxylate <-> 5-phosphoribosyl-5-carboxyaminoimidazole  (cytosol)
   Genes: ECP_0583

2. aspartate carbamoyltransferase, EC 2.1.3.2
   L-Aspartate + Carbamoyl phosphate -> N-Carbamoyl-L-aspartate + H+ + Phosphate  (cytosol)
   Genes: (ECP_4494 and ECP_4495) or ECP_4495

3. dihydroorotase, EC 3.5.2.3
   (S)-Dihydroorotate + H2O <-> N-Carbamoyl-L-aspartate + H+  (cytosol)
   Genes: ECP_1054

4. CTP synthase (glutamine), EC 6.3.4.2
   ATP + L-Glutamine + H2O + UTP -> ADP + CTP + L-Glutamate + 2 H+ + Phosphate  (cytosol)
   Genes: ECP_2761

5. dihydoorotic acid dehydrogenase (quinone8)
   (S)-Dihydroorotate + Ubiquinone-8 -> Orotate + Ubiquinol-8  (cytosol)
   Genes: ECP_0950

6. orotate phosphoribosyltransferase, EC 2.4.2.10
   Orotidine 5'-phosphate + Diphosphate <-> Orotate + 5-Phospho-alpha-D-ribose 1-diphosphate  (cytosol)
   Genes: ECP_3740

7. glutamine phosphoribosyldiphosphate amidotransferase, EC 2.4.2.14
   L-Glutamine + H2O + 5-Phospho-alpha-D-ribose 1-diphosphate -> L-Glutamate + Diphosphate + 5-Phospho-beta-D-ribosylamine  (cytosol)
   Genes: ECP_2351

8. phosphoribosylglycinamide synthase, EC 6.3.4.13
   ATP + Glycine + 5-Phospho-beta-D-ribosylamine <-> ADP + N1-(5-Phospho-D-ribosyl)glycinamide + H+ + Phosphate  (cytosol)
   Genes: ECP_4218

9. phosphoribosylglycinamide formyltransferase, EC 2.1.2.2
   10-Formyltetrahydrofolate + N1-(5-Phospho-D-ribosyl)glycinamide <-> N2-Formyl-N1-(5-phospho-D-ribosyl)glycinamide + H+ + 5,6,7,8-Tetrahydrofolate  (cytosol)
   Genes: ECP_2502

10. phosphoribosylformylglycinamidine synthase, EC 6.3.5.3
   ATP + N2-Formyl-N1-(5-phospho-D-ribosyl)glycinamide + L-Glutamine + H2O -> ADP + 2-(Formamido)-N1-(5-phospho-D-ribosyl)acetamidine + L-Glutamate + H+ + Phosphate  (cytosol)
   Genes: ECP_2559

11. phosphoribosylaminoimidazole synthase, EC 6.3.3.1
   ATP + 2-(Formamido)-N1-(5-phospho-D-ribosyl)acetamidine -> ADP + 5-amino-1-(5-phospho-D-ribosyl)imidazole + 2 H+ + Phosphate  (cytosol)
   Genes: ECP_2501

12. phosphoribosylaminoimidazole carboxylase, EC 6.3.4.18
   5-amino-1-(5-phospho-D-ribosyl)imidazole + ATP + Bicarbonate -> 5-phosphoribosyl-5-carboxyaminoimidazole + ADP + H+ + Phosphate  (cytosol)
   Genes: ECP_0582

13. phosphoribosylaminoimidazolecarboxamide formyltransferase, EC 2.1.2.3
   10-Formyltetrahydrofolate + 5-Amino-1-(5-Phospho-D-ribosyl)imidazole-4-carboxamide <-> 5-Formamido-1-(5-phospho-D-ribosyl)imidazole-4-carboxamide + 5,6,7,8-Tetrahydrofolate  (cytosol)
   Genes: ECP_4219

14. IMP cyclohydrolase, EC 2.1.2.3, 3.5.4.10
   H2O + IMP <-> 5-Formamido-1-(5-phospho-D-ribosyl)imidazole-4-carboxamide  (cytosol)
   Genes: ECP_4219

15. GAR transformylase-T, EC 2.1.2, 2.1.2.-
   ATP + Formate + N1-(5-Phospho-D-ribosyl)glycinamide -> ADP + N2-Formyl-N1-(5-phospho-D-ribosyl)glycinamide + H+ + Phosphate  (cytosol)
   Genes: ECP_1793

16. dihydroorotic acid (menaquinone-8)
   (S)-Dihydroorotate + Menaquinone 8 -> Menaquinol 8 + Orotate  (cytosol)
   Genes: ECP_0950

17. orotidine-5'-phosphate decarboxylase, EC 4.1.1.23
   H+ + Orotidine 5'-phosphate -> CO2 + UMP  (cytosol)
   Genes: ECP_1334

18. phosphoribosylaminoimidazolesuccinocarboxamide synthase, EC 6.3.2.6
   5-amino-1-(5-phospho-D-ribosyl)imidazole-4-carboxylate + L-Aspartate + ATP -> (S)-2-[5-Amino-1-(5-phospho-D-ribosyl)imidazole-4-carboxamido]succinate + ADP + H+ + Phosphate  (cytosol)
   Genes: ECP_2490

19. adenylosuccinate lyase, EC 4.3.2.2
   (S)-2-[5-Amino-1-(5-phospho-D-ribosyl)imidazole-4-carboxamido]succinate <-> 5-Amino-1-(5-Phospho-D-ribosyl)imidazole-4-carboxamide + Fumarate  (cytosol)
   Genes: ECP_1126

20. adenylsuccinate lyase, EC 4.3.2.2
   N6-(1,2-Dicarboxyethyl)-AMP <-> AMP + Fumarate  (cytosol)
   Genes: ECP_1126

21. Fumarate dependent DHORD, EC 1.3.98.1
   (S)-Dihydroorotate + Fumarate -> Orotate + Succinate  (cytosol)

22. adenylosuccinate synthase, EC 6.3.4.4
   L-Aspartate + GTP + IMP -> N6-(1,2-Dicarboxyethyl)-AMP + GDP + 2 H+ + Phosphate  (cytosol)
   Genes: ECP_4422

23. GMP reductase, EC 1.7.1.7
   GMP + 2 H+ + Nicotinamide adenine dinucleotide phosphate - reduced -> IMP + Nicotinamide adenine dinucleotide phosphate + Ammonium  (cytosol)
   Genes: ECP_0105

24. IMP dehydrogenase, EC 1.1.1.205
   H2O + IMP + Nicotinamide adenine dinucleotide -> H+ + Nicotinamide adenine dinucleotide - reduced + Xanthosine 5'-phosphate  (cytosol)
   Genes: ECP_2510

25. GMP synthase, EC 6.3.5.2
   ATP + L-Glutamine + H2O + Xanthosine 5'-phosphate -> AMP + L-Glutamate + GMP + 2 H+ + Diphosphate  (cytosol)
   Genes: ECP_2509

Subsystem: Purine and Pyrimidine Biosynthesis